One subsystem of AGORA2 Enterococcus faecalis TX0855, a genome-scale metabolic model of Enterococcus faecalis TX0855, version 2.01: 6 reactions and 14 genes.

1. S-Alkyl-L-cysteine S-oxide alkyl-sulfenate-lyase
   S-Alkyl-L-cysteine S-oxide <-> 2-aminoacrylic acid + Alkyl sulfenate  (cytosol)
   Genes: HMPREF9514_RS10600 or HMPREF9514_RS10245

2. thiol-containing-reductant:hydroperoxide oxidoreductase
   2 Aryl thiol + Hydroperoxide <-> H2O + alcohol + Oxidized thiol-containing reductant (R-S-S-R)  (cytosol)
   Genes: WP_002362506.1 or WP_002394733.1

3. 2-mercaptoethanesulfonate,acetoacetate:NADP+ oxidoreductase
   Acetoacetate + Coenzyme M + NADP+ <-> CO2 + NADPH + 2-(2-Oxopropylthio)ethanesulfonate  (cytosol)
   Genes: WP_002357780.1

4. S-Methyl-3-phospho-1-thio-D-glycerate phosphohydrolase
   H2O + S-Methyl-3-phospho-1-thio-D-glycerate <-> H+ + S-Methyl-1-thio-D-glycerate + phosphate  (cytosol)
   Genes: HMPREF9514_RS10500

5. Thioredoxin reductase (EC 1.8.1.9)
   H+ + NADPH + Oxidized thioredoxin <-> NADP+ + Reduced thioredoxin  (cytosol)
   Genes: HMPREF9514_RS10585 or HMPREF9514_RS13930 or WP_002370536.1

6. Thiosulfate thiol sulfurtransferase
   2 Reduced glutathione + thiosulfate(2-) <-> Oxidized glutathione + Hydrogen sulfide + Sulfite  (cytosol)
   Genes: WP_002370360.1 or HMPREF9514_RS10820 or WP_002370422.1 or HMPREF9514_RS05490 or WP_002356959.1

Subsystem: Sulfur metabolism